Thiamine metabolism in Phocaeicola vulgatus
Subsystem of 821.4651 (emmamglass/PATHGENN), a genome-scale metabolic model of Phocaeicola vulgatus. It holds 8 reactions and 17 genes.
The model file names no subsystems; reactions are grouped by the subsystem or pathway that their identifiers have in BiGG, VMH, KEGG or MetaCyc, so a group may be only a fragment of its pathway.
Identifiers like bdo:EL88_14865 are KEGG genes, often of other species, which seem to stand in for this genome's matching genes.

1. Hydroxymethylpyrimidine Kinase (Phosphorylating) (rxn28046_c), EC 2.7.1.49
   Toxopyrimidine + ATP <-> ADP + H+ + 4-Amino-5-phosphomethyl-2-methylpyrimidine  (cytosol)
   Genes: bdo:EL88_14865 or pro:HMPREF0669_01622 or peo:AS203_08770 or pru:PRU_2766 or pfus:ADJ77_06950 or pdn:HMPREF9137_0302 or pdt:Prede_1751

2. Hydroxymethylpyrimidine Phosphokinase (rxn28109_c), EC 2.7.4.7
   4-Amino-5-phosphomethyl-2-methylpyrimidine + ATP <-> 4-Amino-2-methyl-5-diphosphomethylpyrimidine + ADP  (cytosol)
   Genes: bdo:EL88_14865 or pro:HMPREF0669_01622 or peo:AS203_08770 or pru:PRU_2766 or pfus:ADJ77_06950 or pdn:HMPREF9137_0302 or pdt:Prede_1751

3. Tmp-Ppase (rxn29006_c), EC 2.5.1.3
   4-Methyl-5--2-phosphoethyl-thiazole + H+ + 4-Amino-2-methyl-5-diphosphomethylpyrimidine <-> PPi + Thiamine phosphate  (cytosol)
   Genes: bvu:BVU_3550 or bvu:BVU_3541

4. ATP:thiamin-phosphate phosphotransferase (rxn38718_c), EC 2.7.4.16
   Thiamine phosphate + ATP -> TPP + ADP  (cytosol)
   Genes: bvu:BVU_1601

5. Thiamin Diphosphate Phosphohydrolase (rxn31790_c), EC 3.6.1.15
   H2O + TPP <-> Phosphate + H+ + Thiamine phosphate  (cytosol)
   Genes: psuu:Psuf_007680 or bvu:BVU_1866

6. Rxnqt-4191.D (rxn33098_c), EC 3.1.3.-, 3.1.3.100, 3.1.3.2
   H2O + Thiamine phosphate -> Thiamin + Phosphate + H+  (cytosol)
   Genes: psuu:Psuf_007680 or bvu:BVU_1866 or bvu:BVU_1493 or llm:llmg_1854

7. Thiamine Pyrophosphokinase (rxn32226_c), EC 2.7.6.2
   ATP + Thiamin <-> AMP + TPP + H+  (cytosol)
   Genes: bdo:EL88_11130

8. 1-Deoxy-D-Xylulose-5-Phosphate Synthase (rxn27845_c), EC 2.2.1.7
   Pyruvate + H+ + Glyceraldehyde3-phosphate -> CO2 + 1-deoxy-D-xylulose5-phosphate  (cytosol)
   Genes: bdo:EL88_19535 or bvu:BVU_3090

Genes: bvu:BVU_1601, bdo:EL88_14865, pro:HMPREF0669_01622, peo:AS203_08770, pru:PRU_2766, pfus:ADJ77_06950, pdn:HMPREF9137_0302, pdt:Prede_1751, psuu:Psuf_007680, bvu:BVU_1866, bvu:BVU_1493, llm:llmg_1854, bdo:EL88_19535, bvu:BVU_3090, bvu:BVU_3550, bvu:BVU_3541, bdo:EL88_11130